One subsystem of Generated by homology with MetaCyc database (JunGeng/Microbiota-D3), a genome-scale metabolic model of Lactobacillus johnsonii ATCC 33200: 5 reactions and 5 genes.

reaction | equation | compartment | EC | gene rule | PMID
4-hydroxy-tetrahydrodipicolinate synthase | L-aspartate 4-semialdehyde + pyruvate => (2S,4S)-4-hydroxy-2,3,4,5-tetrahydrodipicolinate + H+ + H2O | system | 4.3.3.7 | WP_004894674.1 | 20503968
4-hydroxy-tetrahydrodipicolinate reductase | (2S,4S)-4-hydroxy-2,3,4,5-tetrahydrodipicolinate + NADH-P-OR-NOP + H+ => (S)-2,3,4,5-tetrahydrodipicolinate + NAD(P)+ + H2O | system | 1.17.1.8 | WP_004894675.1 | 4378965
diaminopimelate decarboxylase | meso-diaminopimelate + H+ => CO2 + L-lysine | system | 4.1.1.20 | WP_004894667.1 | -
aspartate kinase;aspartokinase | ATP + L-aspartate => ADP + L-aspartyl-4-phosphate | system | 2.7.2.4 | WP_004894666.1 | -
aspartate semialdehyde dehydrogenase;aspartate-beta-semialdehyde dehydrogenase;aspartate-semialdehyde dehydrogenase | L-aspartate 4-semialdehyde + NADP+ + phosphate <=> L-aspartyl-4-phosphate + NADPH + H+ | system | 1.2.1.11 | WP_004894679.1 | -

Subsystem: L-lysine biosynthesis II